One subsystem of KBase model GCF_000184705.1, a genome-scale metabolic model of Thermaerobacter marianensis DSM 12885: 14 reactions and 6 genes.
The model file names no subsystems; reactions are grouped by the subsystem or pathway that their identifiers have in BiGG, VMH, KEGG or MetaCyc, so a group may be only a fragment of its pathway.

- 2-Oxoglutarate + L-Tyrosine ⇌ L-Glutamate + p-hydroxyphenylpyruvate in the cytosol. L-Tyrosine:2-oxoglutarate aminotransferase (EC 2.6.1.1, 2.6.1.5, 2.6.1.57), encoded by TMAR_RS01865.
- Chorismate ⇌ Isochorismate in the cytosol. Chorismate hydroxymutase (EC 5.4.4.2, 5.4.99.6), encoded by TMAR_RS08220 or TMAR_RS08220.
- 2-Oxoglutarate + H+ + Isochorismate → CO2 + 2-Succinyl-5-enolpyruvyl-6-hydroxy-3-cyclohexene-1-carboxylate in the cytosol. 2-succinyl-5-enolpyruvyl-6-hydroxy-3-cyclohexene-1-carboxylate synthase (EC 2.2.1.9), encoded by TMAR_RS12325.
- 2-Succinyl-5-enolpyruvyl-6-hydroxy-3-cyclohexene-1-carboxylate → Pyruvate + SHCHC in the cytosol. 2-succinyl-6-hydroxy-2,4-cyclohexadiene-1-carboxylate synthase (EC 4.2.99.20), no gene assigned.
- SHCHC → H2O + Succinylbenzoate in the cytosol. (1R,6R)-6-hydroxy-2-succinylcyclohexa-2,4-diene-1-carboxylate hydrolyase (2-succinylbenzoate-forming) (EC 4.2.1.113), encoded by TMAR_RS02515.
- ATP + CoA + Succinylbenzoate → PPi + AMP + H+ + Succinylbenzoyl-CoA in the cytosol. O-Succinylbenzoate:CoA ligase (AMP-forming) (EC 6.2.1.26), encoded by TMAR_RS08170.
- Succinylbenzoyl-CoA → CoA + 1-4-Dihydroxy-2-naphthoate in the cytosol. O-Succinylbenzoyl-CoA 1,4-dihydroxy-2-naphthoate-lyase (EC 4.1.3.36), encoded by TMAR_RS08210.
- H+ + Succinylbenzoyl-CoA → H2O + 1,4-Dihydroxy-2-naphthoyl-CoA in the cytosol. 4-(2-carboxyphenyl)-4-oxobutanoyl-CoA dehydratase (cyclizing) (EC 4.1.3.36), encoded by TMAR_RS08210.
- S-Adenosyl-L-methionine + 2-Octaprenyl-6-hydroxyphenol → S-Adenosyl-homocysteine + H+ + 2-Octaprenyl-6-methoxyphenol in the cytosol. S-adenosyl-L-methionine:3-(all-trans-octaprenyl)benzene-1,2-diol 2-O-methyltransferase (EC 2.1.1.222), no gene assigned.
- S-Adenosyl-L-methionine + 2-Octaprenyl-6-methoxy-1,4-benzoquinone → S-Adenosyl-homocysteine + H+ + 2-Octaprenyl-3-methyl-6-methoxy-1,4-benzoquinone in the cytosol. rxn03397_c0 (EC 2.1.1.201), no gene assigned.
- NADPH + O2 + H+ + 2-Octaprenyl-3-methyl-6-methoxy-1,4-benzoquinone → H2O + NADP + 2-Octaprenyl-3-methyl-5-hydroxy-6-methoxy-1,4-benzoquinone in the cytosol. 2-Octaprenyl-3-methyl-6-methoxy-1,4-benzoquinone ,NADPH2:oxygen oxidoreductase (EC 1.14.13.-), no gene assigned.
- S-Adenosyl-L-methionine + 2-Octaprenyl-3-methyl-5-hydroxy-6-methoxy-1,4-benzoquinone → S-Adenosyl-homocysteine + H+ + Ubiquinone-8 in the cytosol. 3-demethylubiquinone-9 3-o-methyltransferase (EC 2.1.1.64), no gene assigned.
- 4-Hydroxybenzoate + Farnesylfarnesylgeraniol → PPi + H+ + 3-Octaprenyl-4-hydroxybenzoate in the cytosol. all-trans-octaprenyl-diphosphate:4-hydroxybenzoate 3-octaprenyltransferase (EC 2.5.1.-, 2.5.1.39), no gene assigned.
- H+ + 3-Octaprenyl-4-hydroxybenzoate → CO2 + 2-Octaprenylphenol in the cytosol. 3-octaprenyl-4-hydroxybenzoate carboxy-lyase (EC 4.1.1.-), no gene assigned.

Subsystem: Ubiquinone and other terpenoid-quinone biosynthesis